A KEGG organism pathway
Organism: Nonlabens sp. MIC269 (Prokaryotes > Bacteria > Bacteroidota > Nonlabens)
Derived from the reference map by orthology, which does not show that the pathway is active here.

Genes:
* AAT17_01110: hypothetical protein [K02342; EC 2.7.7.7]
* AAT17_11215: DNA polymerase III subunit epsilon [K02342; EC 2.7.7.7]
* AAT17_12070: DNA polymerase III subunit epsilon [K02342; EC 2.7.7.7]
* AAT17_06610: DNA polymerase III subunit alpha [K02337; EC 2.7.7.7]
* AAT17_09275: DNA polymerase III subunit alpha [K02337; EC 2.7.7.7]
* AAT17_12675: DNA polymerase III subunit gamma/tau [K02343; EC 2.7.7.7]
* AAT17_07570: DNA polymerase III subunit delta' [K02341; EC 2.7.7.7]
* AAT17_01755: DNA polymerase III subunit delta [K02340; EC 2.7.7.7]
* AAT17_12865: DNA polymerase III subunit beta [K02338; EC 2.7.7.7]
* AAT17_12280: DNA helicase [K02314; EC 5.6.2.3]
* AAT17_04950: DNA primase [K02316; EC 2.7.7.101]
* AAT17_07170: single-stranded DNA-binding protein [K03111]
* AAT17_07985: single-stranded DNA-binding protein [K03111]
* AAT17_06690: ribonuclease HI [K03469; EC 3.1.26.4]
* AAT17_10640: ribonuclease HII [K03470; EC 3.1.26.4]
* AAT17_06365: DNA polymerase I [K02335; EC 2.7.7.7]
* AAT17_11745: DNA ligase [K01972; EC 6.5.1.2]

Name of this pathway: DNA replication - Nonlabens sp. MIC269
KEGG pathway nom03030
Class: Genetic Information Processing > Replication and repair

A complex network of interacting proteins and enzymes is required for DNA replication. Generally, DNA replication follows a multistep enzymatic pathway. At the DNA replication fork, a DNA helicase (DnaB or MCM complex) precedes the DNA synthetic machinery and unwinds the duplex parental DNA in cooperation with the SSB or RPA. On the leading strand, replication occurs continuously in a 5 to 3 direction, whereas on the lagging strand, DNA replication occurs discontinuously by synthesis and joining of short Okazaki fragments. In prokaryotes, the leading strand replication apparatus consists of a DNA polymerase (pol III core), a sliding clamp (beta), and a clamp loader (gamma delta complex). The DNA primase (DnaG) is needed to form RNA primers. Normally, during replication of the lagging-strand DNA template, an RNA primer is removed either by an RNase H or by the 5 to 3 exonuclease activity of DNA pol I, and the DNA ligase joins the Okazaki fragments. In eukaryotes, three DNA polymerases (alpha, delta, and epsilon) have been identified. DNA primase forms a permanent complex with DNA polymerase alpha. PCNA and RFC function as a clamp and a clamp loader. FEN 1 and RNase H1 remove the RNA from the Okazaki fragments and DNA ligase I joins the DNA.
